# Sulfur Metabolism (Ethanesulfonate) (SMP0421715)

Organism: Salmonella enterica subsp. enterica serovar Heidelberg str. SL476
Category: Metabolite Pathway / Metabolic
Propagated by homology from SMP0000942

## Summary
The sulfur metabolism pathway starts in three possible ways. The first is the uptake of sulfate through an active transport reaction via a sulfate transport system containing an ATP-binding protein which hydrolyses ATP. Sulfate is converted by the sulfate adenylyltransferase enzymatic complex to adenosine phosphosulfate through the addition of adenine from a molecule of ATP, along with one phosphate group. Adenosine phosphosulfate is further converted to phoaphoadenosine phosphosulfate through an ATP hydrolysis and dehydrogenation reaction by the adenylyl-sulfate kinase. Phoaphoadenosine phosphosulfate is finally dehydrogenated and converted to sulfite by phosphoadenosine phosphosulfate reductase. This reaction requires magnesium, and adenosine 3',5'-diphosphate is the bi-product. A thioredoxin is also oxidized. Sulfite can also be produced from the dehydrogenation of cyanide along with the conversion of thiosulfate to thiocyanate by the thiosulfate sulfurtransferase enzymatic complex. Sulfite next undergoes a series of reactions that lead to the production of pyruvic acid, which is a precursor for pathways such as gluconeogenesis. The first reaction in this series is the conversion of sulfite to hydrogen sulfide through hygrogenation and the deoxygenation of sulfite to form a water molecule. The reaction is catalyzed by the sulfite reductase [NADPH] flavoprotein alpha and beta components. Siroheme, 4Fe-4S, flavin mononucleotide, and FAD function as cofactors or prosthetic groups. Hydrogen sulfide next undergoes dehydrogenation in a reversible reaction to form L-Cysteine and acetic acid, via the cysteine synthase complex and the coenzyme pyridoxal 5'-phosphate. L-Cysteine is dehydrogenated and converted to 2-aminoacrylic acid (a bronsted acid) and hydrogen sulfide(which may be reused) by a larger enzymatic complex composed of cysteine synthase A/B, protein malY, cystathionine-β-lyase, and tryptophanase, along with the coenzyme pyridoxal 5'-phosphate. 2-aminoacrylic acid isomerizes to 2-iminopropanoate, which along with a water molecule and a hydrogen ion is lastly converted to pyruvic acid and ammonium in a spontaneous fashion. The second possible initial starting point for sulfur metabolism is the import of taurine(an alternate sulfur source) into the cytoplasm via the taurine ABC transporter complex. Taurine, oxoglutaric acid, and oxygen are converted to sulfite by the alpha-ketoglutarate-dependent taurine dioxygenase. Carbon dioxide, succinic acid, and aminoacetaldehyde are bi-products of this reaction. Sulfite next enters pyruvic acid synthesis as already described. The third variant of sulfur metabolism starts with the import of an alkyl sulfate, in this case 1-butanesulfonate, into the cytoplasm via an aliphatic sulfonate ABC transporter complex which hydrolyses ATP. 1-butanesulfonate is dehydrogenated and along with oxygen is converted to sulfite and betaine aldehyde by the FMNH2-dependent alkanesulfonate monooxygenase enzyme. Water and flavin mononucleotide(which is used in a subsequent reaction as a prosthetic group) are also produced. Sulfite is next converted to pyruvic acid by the process already described.